Cysteine and methionine metabolism in Acidaminococcus intestini (metagenomic species pangenome msp_0221)
Subsystem of Gut microbiome atlas model msp_0221, a genome-scale metabolic model of Acidaminococcus intestini (metagenomic species pangenome msp_0221). It holds 36 reactions.
The model file names no subsystems; reactions are grouped by the subsystem or pathway that their identifiers have in BiGG, VMH, KEGG or MetaCyc, so a group may be only a fragment of its pathway.

1. serine O-acetyltransferase (rxn00423), EC 2.3.1.30
   Acetyl-CoA + L-Serine -> CoA + O-Acetyl-L-serine  (cytosol)

2. L-Serine hydro-lyase (deaminating) (rxn00426), EC 4.3.1.17
   L-Serine <-> H2O + Dehydroalanine  (cytosol)

3. L-Cysteine L-homocysteine-lyase (deaminating) (rxn00566), EC 4.1.99.1, 4.4.1.1, 4.4.1.8
   H2O + L-Cysteine -> NH3 + Pyruvate + H2S  (cytosol)

4. L-Cystine Lysteine-lyase (deaminating) (rxn01735), EC 4.4.1.1, 4.4.1.8
   H2O + L-Cystine <-> NH3 + Pyruvate + Thiocysteine  (cytosol)

5. 3-sulfolactate bisulfite-lyase (rxn07449), EC 4.4.1.24
   3-Sulfolactate <-> Pyruvate + Sulfite  (cytosol)

6. O-Acetyl-L-homoserine acetate-lyase (adding methanethiol) (rxn00952), EC 2.5.1.49, 4.2.99.8, 4.2.99.10
   H2S + O-Acetyl-L-homoserine -> Acetate + H+ + Homocysteine  (cytosol)

7. O-Acetyl-L-homoserine succinate-lyase (adding cysteine) (rxn02302), EC 2.5.1.49, 4.2.99.9
   L-Cysteine + O-Acetyl-L-homoserine <-> Acetate + Cystathionine  (cytosol)

8. S-Adenosyl-L-homocysteine hydrolase (rxn00141), EC 3.3.1.1
   Adenosine + Homocysteine -> H2O + S-Adenosyl-homocysteine  (cytosol)

9. S-Adenosyl-L-homocysteine homocysteinylribohydrolase (rxn00143), EC 3.2.2.9
   H2O + S-Adenosyl-homocysteine <-> Adenine + S-Ribosylhomocysteine  (cytosol)

10. Methylthioadenosine methylthioribohydrolase (rxn01021), EC 3.2.2.16, 3.2.2.9
   H2O + 5-Methylthioadenosine <-> Adenine + 5-Methylthio-D-ribose  (cytosol)

11. 5'-Methylthioadenosine:orthophosphate (rxn01022), EC 2.4.2.28
   Phosphate + H+ + 5-Methylthioadenosine <-> Adenine + methylthioribose-1-phosphate  (cytosol)

12. 5-Methylthio-5-deoxy-D-ribose-1-phosphate ketol-isomerase (rxn03057), EC 5.3.1.23
   methylthioribose-1-phosphate <-> methylthioribulose-1-phosphate  (cytosol)

13. S-Methyl-5-thio-D-ribulose-1-phosphate hydro-lyase (rxn05104), EC 4.2.1.109
   methylthioribulose-1-phosphate -> H2O + 2,3-diketo5-methylthio-1-phosphopentane  (cytosol)

14. S-Adenosyl-L-methionine:L-homocysteine S-methyltransferase (rxn00452), EC 2.1.1.10
   S-Adenosyl-L-methionine + Homocysteine -> S-Adenosyl-homocysteine + L-Methionine + H+  (cytosol)

15. ATP:L-methione S-adenosyltransferase (rxn00126), EC 2.5.1.6
   H2O + ATP + L-Methionine <-> Phosphate + PPi + S-Adenosyl-L-methionine  (cytosol)

16. S-Adenosyl-L-methionine carboxy-lyase (rxn00127), EC 4.1.1.50
   S-Adenosyl-L-methionine + H+ -> CO2 + S-Adenosylmethioninamine  (cytosol)

17. S-Adenosylmethioninamine:putrescine 3-aminopropyltransferase (rxn01406), EC 2.5.1.16
   Putrescine + S-Adenosylmethioninamine -> H+ + 5-Methylthioadenosine + Spermidine  (cytosol)

18. S-Adenosyl-L-methionine:DNA (cytosine-5-)-methyltransferase (rxn06799), EC 2.1.1.37
   S-Adenosyl-L-methionine + DNA cytosine -> S-Adenosyl-homocysteine + H+ + DNA 5-methylcytosine  (cytosol)

19. L-Methionine methanethiol-lyase (deaminating) (rxn00456), EC 4.4.1.11
   H2O + L-Methionine <-> NH3 + 2-Oxobutyrate + MTTL  (cytosol)

20. 2-keto-4-methylthiobutyrate transamination (rxn05108), EC 2.6.1.5, 2.6.1.57
   L-Glutamate + 4-methylthio 2-oxobutyrate <-> 2-Oxoglutarate + L-Methionine  (cytosol)

21. L-Cysteine:2-oxoglutarate aminotransferase (rxn00647), EC 2.6.1.3, 2.6.1.1
   2-Oxoglutarate + L-Cysteine <-> L-Glutamate + Mercaptopyruvate  (cytosol)

22. L-Cysteate:2-oxoglutarate aminotransferase (rxn01757), EC 2.6.1.1
   2-Oxoglutarate + L-Cysteate <-> L-Glutamate + 3-Sulfopyruvate  (cytosol)

23. 3-Sulfino-L-alanine:2-oxoglutarate aminotransferase (rxn01906), EC 2.6.1.1
   L-Glutamate + 3-Sulfinopyruvate -> 2-Oxoglutarate + 3-Sulfinoalanine  (cytosol)

24. (R)-2-Hydroxyacid:NAD+ oxidoreductase (rxn03963), EC 1.1.1.272
   NADH + H+ + 3-Sulfopyruvate -> NAD + (S)-3-Sulfolactate  (cytosol)

25. 3-Mercaptolactate:NAD+ oxidoreductase (rxn02228), EC 1.1.1.27
   NADH + H+ + Mercaptopyruvate -> NAD + 3-Mercaptolactate  (cytosol)

26. 5-Methyltetrahydrofolate:L-homocysteine S-methyltransferase (rxn00693), EC 2.1.1.13, 2.1.1.14
   5-Methyltetrahydrofolate + Homocysteine -> L-Methionine + Tetrahydrofolate  (cytosol)

27. 5-Methyltetrahydropteroyltri-L-glutamate:L-homocysteine (rxn03052), EC 2.1.1.14
   5-Methyltetrahydropteroyltri-L-glutamate + Homocysteine -> L-Methionine + Tetrahydropteroyltri-L-glutamate  (cytosol)

28. O-Succinyl-L-homoserine succinate-lyase (adding cysteine) (rxn05957), EC 2.5.1.48, 4.2.99.9, 2.5.1.-
   H2S + O-Succinyl-L-homoserine -> Succinate + H+ + Homocysteine  (cytosol)

29. L-Cysteine:oxygen oxidoreductase (rxn00645), EC 1.13.11.20
   O2 + L-Cysteine -> H+ + 3-Sulfinoalanine  (cytosol)

30. Acetyl-CoA:L-homoserine O-acetyltransferase (rxn01303), EC 2.3.1.31
   Acetyl-CoA + L-Homoserine -> CoA + O-Acetyl-L-homoserine  (cytosol)

31. O-Acetyl-L-homoserine acetate-lyase (adding methanethiol) (rxn06078), EC 2.5.1.49
   H2S2O3 + O-Acetyl-L-homoserine + trdrd -> Acetate + Sulfite + Homocysteine + trdox  (cytosol)

32. Succinyl-CoA:L-homoserine O-succinyltransferase (rxn01304), EC 2.3.1.46
   Succinyl-CoA + L-Homoserine -> CoA + O-Succinyl-L-homoserine  (cytosol)

33. O-Succinyl-L-homoserine succinate-lyase (adding cysteine) (rxn00740), EC 2.5.1.48, 4.2.99.9
   H2O + O-Succinyl-L-homoserine -> NH3 + Succinate + H+ + 2-Oxobutyrate  (cytosol)

34. D-Cysteine sulfide-lyase (deaminating) (rxn01365), EC 4.4.1.15
   H2O + D-Cysteine -> NH3 + Pyruvate + H2S  (cytosol)

35. L-methionine:oxidized-thioredoxin S-oxidoreductase (rxn06077), EC 1.8.4.13, 1.8.4.14
   L-Methionine S-oxide + trdrd -> H2O + L-Methionine + trdox  (cytosol)

36. L-cysteate bisulfite-lyase (deaminating) (rxn07450), EC 4.4.1.25
   H2O + L-Cysteate -> NH3 + Pyruvate + Sulfite  (cytosol)